One subsystem of reduced_model_S36 (LewisLabUCSD/iCHO3K), a genome-scale metabolic model of an organism or community that the file does not name: 122 reactions and 33 genes.

reaction | equation | compartment | EC | gene rule | PMID
acetyl-coa transport | acetyl-coa [cytosol] <-> acetyl-coa [endoplasmic reticulum] | several | - | Slc33a1 | -
S-Adenosyl-L-homocysteine intracellular diffusion | s-adenosyl-l-homocysteine [cytosol] <-> s-adenosyl-l-homocysteine [endoplasmic reticulum] | several | - | - | -
S-Adenosyl-L-methionine intracellular diffusion | s-adenosyl-l-methionine [cytosol] <-> s-adenosyl-l-methionine [endoplasmic reticulum] | several | - | - | -
glucuronidated compound transport (ER) | androsterone glucuronide [cytosol] <-> androsterone glucuronide [endoplasmic reticulum] | several | - | - | -
AMP/ATP transporter, endoplasmic reticulum | atp c10h12n5o13p3 [cytosol] + amp c10h12n5o7p [endoplasmic reticulum] <-> amp c10h12n5o7p [cytosol] + atp c10h12n5o13p3 [endoplasmic reticulum] | several | - | - | -
glucuronidated compound transport | bilirubin beta-diglucuronide [cytosol] <-> bilirubin beta-diglucuronide [endoplasmic reticulum] | several | - | - | -
carbamoyl phosphate transport, endoplasmic reticulum | diphosphate [cytosol] + phosphate [cytosol] + carbamoyl phosphate [cytosol] <-> carbamoyl phosphate [endoplasmic reticulum] + phosphate [endoplasmic reticulum] + diphosphate [endoplasmic reticulum] | several | - | - | -
ceramide transport protein | n-acylsphingosine [cytosol] <-> n-acylsphingosine [endoplasmic reticulum] | several | - | Cert1 | -
choline intracellular transport | choline c5h14no [endoplasmic reticulum] <-> choline c5h14no [cytosol] | several | - | - | -
transport of cholesterol into the cytosol | chsterol c [endoplasmic reticulum] <-> chsterol c [cytosol] | several | - | Stard3 | -
CO2 endoplasmic reticular transport via diffusion | co2 [cytosol] <-> co2 [endoplasmic reticulum] | several | - | - | -
fatty acyl-CoA transport via diffusion | cervonyl coenzyme a [endoplasmic reticulum] <-> cervonyl coenzyme a [cytosol] | several | - | - | -
diacylglycerol ER export | Diacylglycerol [endoplasmic reticulum] -> Diacylglycerol [cytosol] | several | - | - | -
fatty acyl-CoA transport via diffusion | docosa-4,7,10,13,16-pentaenoyl coenzyme a [cytosol] <-> docosa-4,7,10,13,16-pentaenoyl coenzyme a [endoplasmic reticulum] | several | - | - | -
Carnitine O-Acetyltransferase | docosa-4,7,10,13,16-pentaenoyl coenzyme a + l-carnitine <-> CoA + Docosa-4,7,10,13,16-pentaenoyl carnitine | endoplasmic reticulum | - | Crat | -
Carnitine O-Acetyltransferase | adrenyl coenzyme a + l-carnitine <-> CoA + Docosa-4,7,10,13,16-pentaenoyl carnitine | endoplasmic reticulum | - | Crat | -
Dehydroepiandrosterone transport | dehydroepiandrosterone [endoplasmic reticulum] <-> dehydroepiandrosterone [cytosol] | several | - | - | -
xenobiotic transport | hydroxylated ebastine [endoplasmic reticulum] <-> hydroxylated ebastine [cytosol] | several | - | Abcb1 | -
xenobiotic transport | ebastine c [endoplasmic reticulum] <-> ebastine c [cytosol] | several | - | Abcb1 | -
EDRxns035 | (5z,9e,14z)-(8xi,11r,12s)-11,12-epoxy-8-hydroxyicosa-5,9,14-trienoate [endoplasmic reticulum] <-> (5z,9e,14z)-(8xi,11r,12s)-11,12-epoxy-8-hydroxyicosa-5,9,14-trienoate [extracellular space] | several | - | Slc27a1 | -
glucuronidated compound transport | 17beta-estradiol 3-glucosiduronic acid [cytosol] <-> 17beta-estradiol 3-glucosiduronic acid [endoplasmic reticulum] | several | - | - | -
glucuronidated compound transport | estrone 3-glucosiduronic acid [cytosol] <-> estrone 3-glucosiduronic acid [endoplasmic reticulum] | several | - | - | -
FOR transporter, endoplasmic reticulum | formate [cytosol] <-> formate [endoplasmic reticulum] | several | - | - | -
glucose 6-phosphate, inorganic phosphate antiport, endoplasmic reticular transport | phosphate [endoplasmic reticulum] + d-glucose 6-phosphate [cytosol] <-> phosphate [cytosol] + d-glucose 6-phosphate [endoplasmic reticulum] | several | - | Slc37a1 or Slc37a4 or Slc37a2 | -
glucose 6-phosphate endoplasmic reticular transport via diffusion | d-glucose 6-phosphate [cytosol] <-> d-glucose 6-phosphate [endoplasmic reticulum] | several | - | Slc37a3 or Slc37a4 | -
glucosaminyl-acylphosphatidylinositol ER flippase | glucosaminyl-acylphosphatidylinositol [cytosol] -> glucosaminyl-acylphosphatidylinositol [endoplasmic reticulum] | several | - | - | -
GDP cytosol - ER transport | gdp c10h12n5o11p2 [cytosol] <-> GDP [endoplasmic reticulum] | several | - | - | -
intracellular transport | l-glutamate(1-) [cytosol] <-> l-glutamate(1-) [endoplasmic reticulum] | several | - | - | -
glutathione transport via diffusion | reduced glutathione [cytosol] <-> reduced glutathione [endoplasmic reticulum] | several | - | - | -
Carnitine O-Acetyltransferase | CoA + o-octadecanoyl-r-carnitine <-> l-carnitine + stearoyl-coa (n-c18:0coa) | endoplasmic reticulum | - | Crat | -
HMR 2817 | l-carnitine [cytosol] + o-octadecanoyl-r-carnitine [endoplasmic reticulum] <-> l-carnitine [endoplasmic reticulum] + stearoylcarnitine [cytosol] | several | - | LOC100755796 | -
HMR 2821 | l-carnitine [cytosol] + l-oleoylcarnitine [endoplasmic reticulum] <-> l-carnitine [endoplasmic reticulum] + octadecenoyl carnitine [cytosol] | several | - | LOC100755796 | -
HMR_2823 | l-carnitine [cytosol] + Vaccenyl carnitine [endoplasmic reticulum] <-> l-carnitine [endoplasmic reticulum] + Vaccenyl carnitine [cytosol] | several | - | LOC100755796 | -
Carnitine O-Acetyltransferase | CoA + Vaccenyl carnitine <-> cis-vaccenoyl CoA + l-carnitine | endoplasmic reticulum | - | Crat | -
Carnitine O-Acetyltransferase | CoA + l-oleoylcarnitine <-> l-carnitine + octadecenoyl-coa (n-c18:1coa) | endoplasmic reticulum | - | Crat | -
HMR_2837 | l-carnitine [cytosol] + eicosanoylcarnitine [endoplasmic reticulum] <-> l-carnitine [endoplasmic reticulum] + arachidyl carnitine [cytosol] | several | - | LOC100755796 | -
Carnitine O-Acetyltransferase | CoA + eicosanoylcarnitine <-> arachidyl coenzyme a + l-carnitine | endoplasmic reticulum | - | Crat | -
HMR_2839 | l-carnitine [cytosol] + eicosenoylcarnitine(9) [endoplasmic reticulum] <-> l-carnitine [endoplasmic reticulum] + eicosenoylcarnitine(9) [cytosol] | several | - | LOC100755796 | -
Carnitine O-Acetyltransferase | 11-cis-eicosenoyl-coa + l-carnitine <-> CoA + eicosenoylcarnitine(9) | endoplasmic reticulum | - | Crat | -
HMR 2851 | l-carnitine [cytosol] + docosanoylcarnitine [endoplasmic reticulum] <-> l-carnitine [endoplasmic reticulum] + docosanoylcarnitine [cytosol] | several | - | LOC100755796 | -
Carnitine O-Acetyltransferase | CoA + docosanoylcarnitine <-> docosanoyl coenzyme a + l-carnitine | endoplasmic reticulum | - | Crat | -
HMR_2853 | l-carnitine [cytosol] + docosenoylcarnitine [endoplasmic reticulum] <-> l-carnitine [endoplasmic reticulum] + docosenoylcarnitine [cytosol] | several | - | LOC100755796 | -
Carnitine O-Acetyltransferase | Docosenoyl-CoA + l-carnitine <-> CoA + docosenoylcarnitine | endoplasmic reticulum | - | Crat | -
HMR 2857 | l-carnitine [cytosol] + octadecatrienoylcarnitine [endoplasmic reticulum] <-> l-carnitine [endoplasmic reticulum] + octadecatrienoylcarnitine [cytosol] | several | - | LOC100755796 | -
Carnitine O-Acetyltransferase | CoA + octadecatrienoylcarnitine <-> l-carnitine + (9Z,12Z,15Z-Octadecatrienoyl) coenzyme A | endoplasmic reticulum | - | Crat | -
HMR 2861 | l-carnitine [endoplasmic reticulum] + stearidonyl carnitine [cytosol] <-> l-carnitine [cytosol] + 6z,9z,12z,15z-octadecatetraenoylcarnitine [endoplasmic reticulum] | several | - | LOC100755796 | -
HMR_2863 | l-carnitine [endoplasmic reticulum] + eicosatetranoyl carnitine [cytosol] <-> l-carnitine [cytosol] + 8z,11z,14z,17z-eicosatetraenoylcarnitine [endoplasmic reticulum] | several | - | LOC100755796 | -
HMR 2865 | l-carnitine [endoplasmic reticulum] + O-timnodonyl-L-carnitine [cytosol] <-> l-carnitine [cytosol] + O-timnodonyl-L-carnitine [endoplasmic reticulum] | several | - | LOC100755796 | -
HMR_2867 | l-carnitine [endoplasmic reticulum] + clupanodonyl carnitine [cytosol] <-> l-carnitine [cytosol] + clupanodonyl carnitine [endoplasmic reticulum] | several | - | LOC100755796 | -
Carnitine O-Acetyltransferase | clupanodonyl coa + l-carnitine <-> CoA + clupanodonyl carnitine | endoplasmic reticulum | - | Crat | -
HMR_2869 | l-carnitine [cytosol] + docosahexaenoylcarnitine [endoplasmic reticulum] <-> l-carnitine [endoplasmic reticulum] + cervonyl carnitine [cytosol] | several | - | LOC100755796 | -
Carnitine O-Acetyltransferase | stearidonyl coenzyme a + l-carnitine <-> CoA + 6z,9z,12z,15z-octadecatetraenoylcarnitine | endoplasmic reticulum | - | Crat | -
Carnitine O-Acetyltransferase | eicosatetranoyl coenzyme a + l-carnitine <-> CoA + 8z,11z,14z,17z-eicosatetraenoylcarnitine | endoplasmic reticulum | - | Crat | -
Carnitine O-Acetyltransferase | timnodonyl coenzyme a + l-carnitine <-> CoA + O-timnodonyl-L-carnitine | endoplasmic reticulum | - | Crat | -
Carnitine O-Acetyltransferase | cervonyl coenzyme a + l-carnitine <-> CoA + docosahexaenoylcarnitine | endoplasmic reticulum | - | Crat | -
HMR_2875 | l-carnitine [endoplasmic reticulum] + 10z,13z,16z,19z-docosatetraenoylcarnitine [cytosol] <-> l-carnitine [cytosol] + 10z,13z,16z,19z-docosatetraenoylcarnitine [endoplasmic reticulum] | several | - | LOC100755796 | -
Carnitine O-Acetyltransferase | 10z,13z,16z,19z-docosatetraenoyl coenzyme a + l-carnitine <-> CoA + 10z,13z,16z,19z-docosatetraenoylcarnitine | endoplasmic reticulum | - | Crat | -
HMR_2878 | l-carnitine [endoplasmic reticulum] + 12z,15z,18z,21z-tetracosatetraenoylcarnitine [cytosol] <-> l-carnitine [cytosol] + 12z,15z,18z,21z-tetracosatetraenoylcarnitine [endoplasmic reticulum] | several | - | LOC100755796 | -
Carnitine O-Acetyltransferase | all-cis-12,15,18,21-tetracosatetraenoyl-coa + l-carnitine <-> CoA + 12z,15z,18z,21z-tetracosatetraenoylcarnitine | endoplasmic reticulum | - | Crat | -
HMR 2884 | l-carnitine [cytosol] + gamma-linolenoylcarnitine [endoplasmic reticulum] <-> l-carnitine [endoplasmic reticulum] + gamma-linolenyl carnitine [cytosol] | several | - | LOC100755796 | -
Carnitine O-Acetyltransferase | CoA + gamma-linolenoylcarnitine <-> l-carnitine + gamma-linolenoyl-coa | endoplasmic reticulum | - | Crat | -
HMR 2888 | l-carnitine [cytosol] + O-dihomo-gamma-linolenyl-L-carnitine [endoplasmic reticulum] <-> l-carnitine [endoplasmic reticulum] + O-dihomo-gamma-linolenyl-L-carnitine [cytosol] | several | - | LOC100755796 | -
Carnitine O-Acetyltransferase | CoA + O-dihomo-gamma-linolenyl-L-carnitine <-> dihomo-gamma-linolenyl coenzyme a + l-carnitine | endoplasmic reticulum | - | Crat | -
HMR_2900 | l-carnitine [cytosol] + 11z,14z-eicosadienoylcarnitine [endoplasmic reticulum] <-> l-carnitine [endoplasmic reticulum] + 11z,14z-eicosadienoylcarnitine [cytosol] | several | - | LOC100755796 | -
Carnitine O-Acetyltransferase | (11z,14z)-icosadienoyl coenzyme a + l-carnitine <-> CoA + 11z,14z-eicosadienoylcarnitine | endoplasmic reticulum | - | Crat | -
HMR_2904 | l-carnitine [endoplasmic reticulum] + 10z,13z,16z-docosatrienoylcarnitine [cytosol] <-> l-carnitine [cytosol] + 10z,13z,16z-docosatrienoylcarnitine [endoplasmic reticulum] | several | - | LOC100755796 | -
Carnitine O-Acetyltransferase | 10z,13z,16z-docosatrienoyl coenzyme a + l-carnitine <-> CoA + 10z,13z,16z-docosatrienoylcarnitine | endoplasmic reticulum | - | Crat | -
HMR_2910 | l-carnitine [cytosol] + Tetracosanoyl-carnitine [endoplasmic reticulum] <-> l-carnitine [endoplasmic reticulum] + Tetracosanoyl-carnitine [cytosol] | several | - | LOC100755796 | -
Carnitine O-Acetyltransferase | CoA + Tetracosanoyl-carnitine <-> Lignoceroyl coenzyme A + l-carnitine | endoplasmic reticulum | - | Crat | -
HMR_2913 | l-carnitine [endoplasmic reticulum] + nervonyl carnitine; cis-15-tetracosenoyl carnitin 24:1 cis, [cytosol] <-> l-carnitine [cytosol] + 15z-tetracosenoylcarnitine [endoplasmic reticulum] | several | - | LOC100755796 | -
HMR_2916 | l-carnitine [cytosol] + hexacosanoylcarnitine [endoplasmic reticulum] <-> l-carnitine [endoplasmic reticulum] + hexacosanoyl carnitine [cytosol] | several | - | LOC100755796 | -
Carnitine O-Acetyltransferase | nervonyl coenzyme a + l-carnitine <-> CoA + 15z-tetracosenoylcarnitine | endoplasmic reticulum | - | Crat | -
Carnitine O-Acetyltransferase | CoA + hexacosanoylcarnitine <-> hexacosanoyl coa n c260coa c47h82n7o17p3s + l-carnitine | endoplasmic reticulum | - | Crat | -
HMR_2922 | l-carnitine [endoplasmic reticulum] + tetracosapentaenoyl carnitine 3 [cytosol] <-> l-carnitine [cytosol] + 9z,12z,15z,18z,21z-tetracosapentaenoylcarnitine [endoplasmic reticulum] | several | - | LOC100755796 | -
HMR_2925 | l-carnitine [endoplasmic reticulum] + tetracosatetraenoyl carnitine [cytosol] <-> l-carnitine [cytosol] + 9z,12z,15z,18z-tetracosatetraenoylcarnitine [endoplasmic reticulum] | several | - | LOC100755796 | -
HMR_2928 | l-carnitine [endoplasmic reticulum] + tetracosapentaenoyl carnitine 6 [cytosol] <-> l-carnitine [cytosol] + 6z,9z,12z,15z,18z-tetracosapentaenoylcarnitine [endoplasmic reticulum] | several | - | LOC100755796 | -
Carnitine O-Palmitoyltransferase | l-carnitine + tetracosahexaenoyl coenzyme a <-> CoA + 6z,9z,12z,15z,18z,21z-tetracosahexaenoylcarnitine | cytosol | - | Cpt1a or Cpt1c or Cpt1b | -
HMR_2931 | l-carnitine [endoplasmic reticulum] + 6z,9z,12z,15z,18z,21z-tetracosahexaenoylcarnitine [cytosol] <-> l-carnitine [cytosol] + 6z,9z,12z,15z,18z,21z-tetracosahexaenoylcarnitine [endoplasmic reticulum] | several | - | LOC100755796 | -
Carnitine O-Acetyltransferase | tetracosahexaenoyl coenzyme a + l-carnitine <-> CoA + 6z,9z,12z,15z,18z,21z-tetracosahexaenoylcarnitine | endoplasmic reticulum | - | Crat | -
carnitine/acyl carnitine translocase, ER | l-carnitine [cytosol] + o acetylcarnitine c9h17no4 [endoplasmic reticulum] <-> o acetylcarnitine c9h17no4 [cytosol] + l-carnitine [endoplasmic reticulum] | several | - | Slc25a20 | -
Carnitine O-Acetyltransferase | tetracosapentaenoyl coenzyme a, n-3 + l-carnitine <-> CoA + 9z,12z,15z,18z,21z-tetracosapentaenoylcarnitine | endoplasmic reticulum | - | Crat | -
Carnitine O-Acetyltransferase | tetracosatetraenoyl coenzyme a + l-carnitine <-> CoA + 9z,12z,15z,18z-tetracosatetraenoylcarnitine | endoplasmic reticulum | - | Crat | -
Carnitine O-Acetyltransferase | tetracosapentaenoyl coenzyme a, n-6 + l-carnitine <-> CoA + 6z,9z,12z,15z,18z-tetracosapentaenoylcarnitine | endoplasmic reticulum | - | Crat | -
carnitine/acyl carnitine translocase, ER | l-carnitine [cytosol] + linoleyl carnitine [endoplasmic reticulum] <-> l-carnitine [endoplasmic reticulum] + linoleyl carnitine [cytosol] | several | - | - | -
carnitine/acyl carnitine translocase, ER | l-carnitine [cytosol] + Malonylcarnitine [endoplasmic reticulum] <-> l-carnitine [endoplasmic reticulum] + Malonylcarnitine [cytosol] | several | - | - | -
Utilized transport | hexadecanoate (n-c16:0) [cytosol] + l-carnitine [endoplasmic reticulum] <-> l-carnitine [cytosol] + hexadecanoate (n-c16:0) [endoplasmic reticulum] | several | - | - | -
Utilized transport | hexadecenoate (n-c16:1) [cytosol] + l-carnitine [endoplasmic reticulum] <-> l-carnitine [cytosol] + hexadecenoate (n-c16:1) [endoplasmic reticulum] | several | - | - | -
Transport of Protein-linked serine residue (glycosaminoglycan attachment site), Endoplasmic Reticulum | protein-linked serine residue (glycosaminoglycan attachment site) [lysosome] <-> protein-linked serine residue (glycosaminoglycan attachment site) [endoplasmic reticulum] | several | - | - | -
leukotriene intracellular transport | leukotriene a4 cytosol [cytosol] <-> leukotriene a4 cytosol [endoplasmic reticulum] | several | - | - | -
leukotriene intracellular transport | 5,12-dihydroxy-6,8,10,14-eicosatetraenoic acid [cytosol] <-> leukotriene b4(1-) [endoplasmic reticulum] | several | - | - | -
leukotriene intracellular transport | leukotriene d4 er [cytosol] <-> leukotriene d4 er [endoplasmic reticulum] | several | - | - | -
Ammonia Er Transport, Diffusion | ammonium [endoplasmic reticulum] <-> ammonium [cytosol] | several | - | - | -
Transport of Lysophosphatidylethanolamine | 2 phosphatidylethanolamine [cytosol] <-> 2 phosphatidylethanolamine [endoplasmic reticulum] | several | - | Fabp1 | -
retinoic acid transport in ER (13-cis) | 13-cis-retinoate [cytosol] -> 13-cis-retinoate [endoplasmic reticulum] | several | - | - | -
Fatty Acid Intracellular Transport | rtotal c [cytosol] <-> r total [endoplasmic reticulum] | several | - | - | -
sphingosine-1-phosphate transport | sphingosine 1-phosphate [cytosol] <-> sphingosine 1-phosphate [endoplasmic reticulum] | several | - | Spns1 or Spns2 or Spns3 | -
SameRxns110 | phosphatidylinositol 4,5-bisphosphate [endoplasmic reticulum] <-> phosphatidylinositol 4,5-bisphosphate [cytosol] | several | - | - | -
SameRxns129 | acetate [endoplasmic reticulum] <-> acetate [extracellular space] | several | - | - | -
SameRxns166 | all-trans-retinol [extracellular space] -> all-trans-retinol [endoplasmic reticulum] | several | - | - | -
Thromboxane B2 transport | thromboxane-b2 [cytosol] <-> thromboxane b2 [endoplasmic reticulum] | several | - | Slc22a1 or Slc22a2 or Slc22a3 | -
Transport reaction | myo-inositol [cytosol] -> myo-inositol [endoplasmic reticulum] | several | - | - | -
Free diffusion | alpha-d-ribose 5-phosphate [cytosol] <-> alpha-d-ribose 5-phosphate [endoplasmic reticulum] | several | - | - | -
Resistance-Nodulation-Cell Division (RND) TCDB:2.A.65.1.1 | bilirubin cytosol [cytosol] + sodium [cytosol] <-> bilirubin cytosol [endoplasmic reticulum] + sodium [endoplasmic reticulum] | several | - | Cp | -
Active transport | cholate c [cytosol] <-> cholate c [endoplasmic reticulum] | several | - | - | -
Facilitated diffusion | chenodeoxycholate [cytosol] <-> chenodeoxycholate [endoplasmic reticulum] | several | - | - | -
Postulated transport reaction | n-[(r)-pantothenoyl]-l-cysteinate [cytosol] <-> n-[(r)-pantothenoyl]-l-cysteinate [mitochondrion] | several | - | - | -
Utilized transport | phosphate [cytosol] + sodium [cytosol] <-> phosphate [endoplasmic reticulum] + sodium [endoplasmic reticulum] | several | - | - | -
Transport of 16Alpha-Hydroxydehydroepiandrosterone, Endoplasmatic Reticulum | atp c10h12n5o13p3 [cytosol] + h2o [cytosol] + 16alpha-hydroxydehydroepiandrosterone [endoplasmic reticulum] -> H+ [cytosol] + phosphate [cytosol] + adp c10h12n5o10p2 [cytosol] + 16alpha-hydroxydehydroepiandrosterone [cytosol] | several | - | Slc22a11 | -
Phytoceramide Transport, Endoplasmatic Reticulum | phytoceramide [cytosol] -> phytoceramide [endoplasmic reticulum] | several | - | Mtmr3 | -
Transport of 3-oxo-dihomo-gama-linolenoyl-coa, Endoplasmatic Reticulum | 3-oxo-dihomo-gama-linolenoyl-coa [cytosol] <-> 3-oxo-dihomo-gama-linolenoyl-coa [endoplasmic reticulum] | several | - | - | -
Transport of hexadecanediocacid, endoplasmic reticulum | hexadecanediocacid [cytosol] <-> hexadecanediocacid [endoplasmic reticulum] | several | - | - | -
HMR 9627 | galactosyl glucosyl ceramide [endoplasmic reticulum] <-> galactosyl glucosyl ceramide [cytosol] | several | - | - | -
Phytosphingosine Transport, from Er to Cytosol (Flippase?) | phytosphingosine [endoplasmic reticulum] -> phytosphingosine [cytosol] | several | - | - | -
BiGGRxn56 | atp c10h12n5o13p3 [cytosol] + h2o [cytosol] + calcium(2+) [endoplasmic reticulum] <-> H+ [cytosol] + phosphate [cytosol] + adp c10h12n5o10p2 [cytosol] + calcium [cytosol] | several | - | Atp2a2 or Atp2a1 or Atp2c1 or Atp2c2 | -
Calcium ATPase, endoplasmic reticulum | atp c10h12n5o13p3 [cytosol] + h2o [cytosol] + 2 calcium [cytosol] -> phosphate [cytosol] + adp c10h12n5o10p2 [cytosol] + H+ [endoplasmic reticulum] + 2 calcium(2+) [endoplasmic reticulum] | several | - | Atp2a3 | -
GDPFuc ER transport via GMP antiport | gdp-l-fucose [cytosol] + gmp(3-) [endoplasmic reticulum] <-> gdp-l-fucose [endoplasmic reticulum] + gmp c10h12n5o8p [cytosol] | several | - | - | -
GMP transport (ER) | gmp c10h12n5o8p [cytosol] <-> gmp(3-) [endoplasmic reticulum] | several | - | - | -
HMR 6385 | udpgalactose [cytosol] + ump c9h11n2o9p [endoplasmic reticulum] -> ump c9h11n2o9p [cytosol] + udpgalactose [endoplasmic reticulum] | several | - | Slc35a2 | -
UDPGlcA endoplasmic reticulum transport via UMP antiport | ump c9h11n2o9p [cytosol] + udp-d-glucuronate [endoplasmic reticulum] <-> udp-d-glucuronate [cytosol] + ump c9h11n2o9p [endoplasmic reticulum] | several | - | Slc35d1 | -
UDP-Glc endoplasmic reticulum transport via CMP antiport | udpglucose [cytosol] + ump c9h11n2o9p [endoplasmic reticulum] <-> ump c9h11n2o9p [cytosol] + udpglucose [endoplasmic reticulum] | several | - | - | -
UDP-GalNAc endoplasmic reticulum transport via CMP antiport | ump c9h11n2o9p [endoplasmic reticulum] + udp-n-acetyl-d-galactosamine [cytosol] <-> ump c9h11n2o9p [cytosol] + udp-n-acetyl-d-galactosamine(2-) [endoplasmic reticulum] | several | - | Slc35d1 | -
Drug/Metabolite Transporter (DMT) TCDB:2.A.7.12.7 | udp-n-acetyl-d-glucosamine [cytosol] + ump c9h11n2o9p [endoplasmic reticulum] -> udp-n-acetyl-d-glucosamine [endoplasmic reticulum] + ump c9h11n2o9p [cytosol] | several | - | Slc35a3 | -

Genes: Slc33a1, Atp2a2, Atp2a1, Atp2c1, Atp2c2, Atp2a3, Cert1, Stard3, Abcb1, Slc27a1, Slc37a1, Slc37a4, Slc37a2, Slc37a3, LOC100755796, Crat, Cpt1a, Cpt1c, Cpt1b, Slc35a2, Fabp1, Spns1, Spns2, Spns3, Slc22a1, Slc22a2, Slc22a3, Slc35d1, Slc35a3, Cp, Slc25a20, Slc22a11, Mtmr3

Subsystem: TRANSPORT, ENDOPLASMIC RETICULAR